Pathway: Mismatch repair - Brucella suis bv. 2 PT09143
KEGG pathway bsup03430
Organism: Brucella suis bv. 2 PT09143 (Prokaryotes > Bacteria > Alphaproteobacteria > Brucella)
The steps and any description are KEGG's general ones. This genome's genes are matched to them by orthology.
Class: Genetic Information Processing > Replication and repair

Genes
mutS (BSPT1_I0146): DNA mismatch repair protein MutS [K03555]
mutL (BSPT1_II0179): DNA mismatch repair protein MutL [K03572]
pcrA (BSPT1_I1445): ATP-dependent DNA helicase UvrD/PcrA [K03657; EC 5.6.2.4]
xseA (BSPT1_II0700): Exodeoxyribonuclease VII large subunit [K03601; EC 3.1.11.6]
BSPT1_I1284: Exodeoxyribonuclease VII small subunit [K03602; EC 3.1.11.6]
BSPT1_I0435: Single-stranded-DNA-specific exonuclease RecJ [K07462; EC 3.1.-.-]
ssb (BSPT1_I0606): Single-stranded DNA-binding protein [K03111]
dnaE (BSPT1_I0892): DNA polymerase III alpha subunit [K02337; EC 2.7.7.7]
dnaN (BSPT1_I2004): DNA polymerase III beta subunit [K02338; EC 2.7.7.7]
BSPT1_I0029: DNA polymerase III subunits gamma and tau [K02343; EC 2.7.7.7]
holA (BSPT1_I1871): DNA polymerase III delta subunit [K02340; EC 2.7.7.7]
BSPT1_I0721: DNA polymerase III delta prime subunit [K02341; EC 2.7.7.7]
dnaQ (BSPT1_I1885): DNA polymerase III epsilon subunit [K02342; EC 2.7.7.7]
BSPT1_II0577: DNA polymerase III, epsilon chain [K02342; EC 2.7.7.7]
BSPT1_II0958: DNA polymerase III subunit epsilon [K02342; EC 2.7.7.7]
BSPT1_I1030: DNA polymerase III chi subunit [K02339; EC 2.7.7.7]
ligA (BSPT1_I1452): DNA ligase [K01972; EC 6.5.1.2]
